SRR9220113.asm1 (Gibbons-Lab/2021_microbiome_course_data): Alanine and Aspartate Metabolism
Organism: an organism or community that the file does not name
10 reactions and 20 genes.
The model file names no subsystems; reactions are grouped by the subsystem or pathway that their identifiers have in BiGG, VMH, KEGG or MetaCyc, so a group may be only a fragment of its pathway.

1. Alanine racemase (ALAR), EC 5.1.1.1
   L-Alanine ⇌ D-Alanine  (cytosol)
   Genes: k141_27_22 or k141_29_22 or k141_94_20
   Rhea 20249, 20250; KEGG R00401; MetaNetX MNXR95693

2. D-Amino acid dehydrogenase (DAAD), EC 1.4.99.1
   D-Alanine + FAD + H2O → FADH2 + Ammonium + Pyruvate  (cytosol)
   Genes: k141_27_21
   MetaNetX MNXR97073

3. L-alanine transaminase (ALATA_L), EC 2.6.1.2
   2-Oxoglutarate + L-Alanine ⇌ L-Glutamate + Pyruvate  (cytosol)
   Genes: k141_144_103 or k141_167_4 or k141_254_27
   Rhea 19453, 19454; KEGG R00258; MetaNetX MNXR95698

4. Aspartate transaminase (ASPTA), EC 2.6.1.1
   2-Oxoglutarate + L-Aspartate ⇌ L-Glutamate + Oxaloacetate  (cytosol)
   Genes: k141_144_103 or k141_167_4 or k141_254_27 or k141_26_20 or k141_294_75 or k141_304_60 or k141_4_28 or k141_94_19
   Rhea 21824, 21825; KEGG R00355; MetaNetX MNXR96079

5. L-asparaginase (ASNNpp), EC 3.5.1.1, 3.5.1.38, 3.5.5.4
   L-Asparagine + H2O → L-Aspartate + Ammonium  (periplasm)
   Genes: k141_29_13 or k141_37_75
   Rhea 21016, 21017; KEGG R00485; MetaNetX MNXR96056

6. L-asparaginase (ASNN), EC 3.5.1.1, 3.5.1.38, 3.5.5.4
   L-Asparagine + H2O → L-Aspartate + Ammonium  (cytosol)
   Genes: k141_127_51 or k141_143_9 or k141_29_13 or k141_37_75
   Rhea 21016, 21017; KEGG R00485; MetaNetX MNXR96056

7. Asparagine synthase (glutamine-hydrolysing) (ASNS1), EC 6.3.5.4
   L-Aspartate + ATP + L-Glutamine + H2O → AMP + L-Asparagine + L-Glutamate + H+ + Diphosphate  (cytosol)
   Genes: k141_143_9 or k141_338_2
   Rhea 12228, 12229; KEGG R00578; MetaNetX MNXR96059

8. Asparagine synthetase (ASNS2), EC 6.3.1.1, 6.3.5.4
   L-Aspartate + ATP + Ammonium → AMP + L-Asparagine + H+ + Diphosphate  (cytosol)
   Genes: k141_249_3 or k141_29_13 or k141_338_2
   Rhea 11372, 11373; KEGG R00483; MetaNetX MNXR96060

9. L-aspartate oxidase (ASPO1), EC 1.4.3.16, 1.4.3.2
   L-Aspartate + H2O + O2 → Hydrogen peroxide + Ammonium + Oxaloacetate  (cytosol)
   Genes: k141_322_55
   Rhea 19025, 19026; KEGG R00357; MetaNetX MNXR96088

10. L-aspartase (ASPT), EC 4.3.1.1
   L-Aspartate → Fumarate + Ammonium  (cytosol)
   Genes: k141_54_62
   Rhea 16601, 16602; KEGG R00490; MetaNetX MNXR96099